KBase model GCF_000021545.1: Inositol phosphate metabolism
Organism: Sulfurihydrogenibium azorense Az-Fu1
3 reactions and 2 genes.
The model file names no subsystems; reactions are grouped by the subsystem or pathway that their identifiers have in BiGG, VMH, KEGG or MetaCyc, so a group may be only a fragment of its pathway.

- H2O + Inositol 1-phosphate -> Phosphate + L-Inositol in the cytosol. 1D-myo-Inositol 1-phosphate phosphohydrolase (EC 3.1.3.25), encoded by SULAZ_RS02345.
- Inositol 1-phosphate <-> D-glucose-6-phosphate in the cytosol. myo-Inositol-1-phosphate synthase, encoded by SULAZ_RS08325.
- H2O + Inositol 4-phosphate -> Phosphate + L-Inositol in the cytosol. 1D-myo-Inositol 4-phosphate phosphohydrolase (EC 3.1.3.25), encoded by SULAZ_RS02345.

Genes: SULAZ_RS02345, SULAZ_RS08325